Fatty acid biosynthesis in Homo sapiens
Subsystem of Generic genome-scale metabolic model of Homo sapiens (QuantitativeBiology/ai-hackathon-humangem), a genome-scale metabolic model of Homo sapiens. It holds 75 reactions and 26 genes.

reaction | equation | compartment | EC | gene rule | PMID
fatty acyl-CoA desaturase (N-C18:2CoA -> N-C18:3CoA) | H+ + linolenoyl-CoA + NADH + O2 -> (6Z,9Z,12Z,15Z)-octadecatetraenoyl-CoA + 2 H2O + NAD+ | cytosol | 1.14.19.1 | FADS2 | -
fatty-acyl-CoA elongation (N-C20:4CoA) | (6Z,9Z,12Z,15Z)-octadecatetraenoyl-CoA + 5 H+ + malonyl-CoA + 4 NADPH + O2 -> (8Z,11Z,14Z,17Z)-eicosatetraenoyl-CoA + CO2 + CoA + 3 H2O + 4 NADP+ | cytosol | 2.3.1.86 | ELOVL5 or ELOVL4 or ELOVL6 or ELOVL2 | 11138005, 15189125
fatty acyl-CoA desaturase (N-C20:4CoA -> N-C20:5CoA) | (8Z,11Z,14Z,17Z)-eicosatetraenoyl-CoA + H+ + NADH + O2 -> (5Z,8Z,11Z,14Z,17Z)-eicosapentaenoyl-CoA + 2 H2O + NAD+ | cytosol | 1.14.19.1 | FADS1 | -
fatty-acyl-CoA elongation (N-C20:5CoA) | (5Z,8Z,11Z,14Z,17Z)-eicosapentaenoyl-CoA + 5 H+ + malonyl-CoA + 4 NADPH + O2 -> (7Z,10Z,13Z,16Z,19Z)-docosapentaenoyl-CoA + CO2 + CoA + 3 H2O + 4 NADP+ | cytosol | 2.3.1.86 | ELOVL5 or ELOVL4 or ELOVL6 or ELOVL2 | 11138005, 15189125
fatty acyl-CoA desaturase (N-C18:2CoA -> N-C18:3CoA) | H+ + linoleoyl-CoA + NADH + O2 -> gamma-linolenoyl-CoA + 2 H2O + NAD+ | cytosol | 1.14.19.3 | FADS2 or FADS1 | -
fatty-acyl-CoA elongation (N-C18:3CoA) | gamma-linolenoyl-CoA + 5 H+ + malonyl-CoA + 4 NADPH + O2 -> CO2 + CoA + dihomo-gamma-linolenoyl-CoA + 3 H2O + 4 NADP+ | cytosol | 2.3.1.86 | ELOVL5 or ELOVL4 or ELOVL6 or ELOVL2 | 11138005, 15189125
fatty acyl-CoA desaturase (N-C20:3CoA -> N-C20:4CoA) | dihomo-gamma-linolenoyl-CoA + H+ + NADH + O2 -> arachidonoyl-CoA + 2 H2O + NAD+ | cytosol | 1.14.19.1 | FADS1 | -
fatty-acyl-CoA elongation (N-C20:4CoA) | arachidonoyl-CoA + 5 H+ + malonyl-CoA + 4 NADPH + O2 -> (7Z,10Z,13Z,16Z)-docosatetraenoyl-CoA + CO2 + CoA + 3 H2O + 4 NADP+ | cytosol | 2.3.1.86 | ELOVL5 or ELOVL4 or ELOVL6 or ELOVL2 | 11138005, 15189125
fatty acyl-CoA desaturase (N-C22:4CoA -> N-C22:5CoA) | (7Z,10Z,13Z,16Z)-docosatetraenoyl-CoA + H+ + NADH + O2 -> (4Z,7Z,10Z,13Z,16Z)-docosapentaenoyl-CoA + 2 H2O + NAD+ | peroxisome | 1.14.19.1 | - | -
fatty acyl-CoA desaturase (N-C22:5CoA -> N-C22:6CoA) | (7Z,10Z,13Z,16Z,19Z)-docosapentaenoyl-CoA + H+ + NADH + O2 -> (4Z,7Z,10Z,13Z,16Z,19Z)-docosahexaenoyl-CoA + 2 H2O + NAD+ | peroxisome | 1.14.19.1 | - | -
palmitoyl-CoA hydrolase | H2O + palmitoyl-CoA -> CoA + H+ + palmitate | peroxisome | 3.1.2.2, 3.1.2.22 | ACOT7 or ACOT2 or PPT1 or BAAT or ACOT4 or ACOT1 or ACOT6 or PPT2 or EGFL8 | 10092594, 6151837
fatty acyl-CoA synthase (N-C8:0CoA), lumped reaction | acetyl-CoA + 9 H+ + 3 malonyl-CoA + 6 NADPH -> 3 CO2 + 3 CoA + 3 H2O + 6 NADP+ + octanoyl-CoA | cytosol | 2.3.1.86 | FASN | 11756679, 15507492, 2669958
fatty acyl-CoA synthase (N-C10:0CoA) | 3 H+ + malonyl-CoA + 2 NADPH + octanoyl-CoA -> CO2 + CoA + decanoyl-CoA + H2O + 2 NADP+ | cytosol | 2.3.1.86 | - | 11756679, 15507492, 2669958
fatty-acyl-CoA synthase (N-C12:0CoA) | decanoyl-CoA + 3 H+ + malonyl-CoA + 2 NADPH -> CO2 + CoA + H2O + lauroyl-CoA + 2 NADP+ | cytosol | 2.3.1.86 | - | 11756679, 15507492
fatty-acyl-CoA synthase (N-C14:0CoA) | 3 H+ + lauroyl-CoA + malonyl-CoA + 2 NADPH -> CO2 + CoA + H2O + myristoyl-CoA + 2 NADP+ | cytosol | 2.3.1.86 | - | 11756679, 15507492, 2669958
fatty-acyl-CoA synthase (N-C16:0CoA) | 3 H+ + malonyl-CoA + myristoyl-CoA + 2 NADPH -> CO2 + CoA + H2O + 2 NADP+ + palmitoyl-CoA | cytosol | 2.3.1.86 | - | 11756679, 15507492, 2669958
palmitoyl-CoA desaturase (N-C16:0CoA -> N-C16:1CoA) | H+ + NADH + O2 + palmitoyl-CoA -> 2 H2O + NAD+ + palmitoleoyl-CoA | cytosol | 1.14.19.1 | SCD | 14967823
acetyl-CoA C-acyltransferase (malonyl-CoA) | H+ + malonyl-CoA + palmitoleoyl-CoA -> CO2 + CoA + 3-oxo-cis-9-octadecenoyl-CoA | cytosol | 2.3.1.16 | ELOVL5 or ELOVL4 or ELOVL6 or ELOVL2 | 10970790
acetyl-CoA C-acyltransferase (3-oxo-cis-9-octadecenoyl-CoA) | H+ + NADPH + 3-oxo-cis-9-octadecenoyl-CoA <-> NADP+ + 3(S)-hydroxy-cis-9-octadecenoyl-CoA | cytosol | 2.3.1.16 | - | 10970790
enoyl-CoA hydratase (3(S)-hydroxy-cis-9-octadecenoyl-CoA) | 3(S)-hydroxy-cis-9-octadecenoyl-CoA <-> H2O + trans,cis-2,9-octadecadienoyl-CoA | cytosol | 4.2.1.17 | - | 10970790, 11567032, 2114179
alpha-methylacyl-CoA racemase (trans,cis-2,9-octadecadienoyl-CoA) | H+ + NADPH + trans,cis-2,9-octadecadienoyl-CoA <-> NADP+ + oleoyl-CoA | cytosol | 5.1.99.4 | - | 10970790
fatty acyl-CoA desaturase (N-C18:1CoA -> N-C18:2CoA) | H+ + NADH + O2 + oleoyl-CoA -> (6Z,9Z)-octadecadienoyl-CoA + 2 H2O + NAD+ | cytosol | 1.14.19.3 | FADS2 | -
fatty-acyl-CoA synthase (N-C18:0CoA) | 3 H+ + malonyl-CoA + 2 NADPH + palmitoyl-CoA -> CO2 + CoA + H2O + 2 NADP+ + stearoyl-CoA | cytosol | 2.3.1.86 | - | 11756679, 15507492, 2669958
stearoyl-CoA desaturase (N-C18:0CoA -> N-C18:1CoA) | H+ + NADH + O2 + stearoyl-CoA -> 2 H2O + NAD+ + oleoyl-CoA | cytosol | 1.14.19.1 | SCD | 14967823
stearoyl-CoA desaturase (N-C18:0CoA -> N-C18:1CoA) | H+ + NADH + O2 + stearoyl-CoA -> 2 H2O + NAD+ + 11-octadecenoyl-CoA | cytosol | 1.14.19.1 | SCD | 14967823
fatty acyl-CoA desaturase (N-C18:1CoA -> N-C18:2CoA) | H+ + NADH + O2 + 11-octadecenoyl-CoA -> (6Z,9Z)-octadecadienoyl-CoA + 2 H2O + NAD+ | cytosol | 1.14.19.1 | FADS2 | -
stearoyl-CoA desaturase (N-C18:0CoA -> N-C18:1CoA) | H+ + NADH + O2 + stearoyl-CoA -> (2E)-octadecenoyl-CoA + 2 H2O + NAD+ | cytosol | 1.14.19.1 | SCD | 14967823
fatty acyl-CoA desaturase (N-C18:1CoA -> N-C18:2CoA) | (2E)-octadecenoyl-CoA + H+ + NADH + O2 -> (6Z,9Z)-octadecadienoyl-CoA + 2 H2O + NAD+ | cytosol | 1.14.19.3 | FADS2 | -
Desaturation of Myristic Acid to 9-Tetradecenoic Acid | H+ + myristoyl-CoA + NADH + O2 -> 2 H2O + NAD+ + tetradecenoyl-CoA (N-C14:1) | cytosol | 1.14.19.1 | FADS2 | -
B-Ketoacyl Synthetase (Palmitate, N-C16:0) | acetyl-CoA + 20 H+ + 7 malonyl-CoA + 14 NADPH -> 7 CO2 + 8 CoA + 6 H2O + 14 NADP+ + palmitate | cytosol | 2.3.1.85 | - | 11756679, 15507492, 2669958
Fas180 | 3 H+ + malonyl-CoA + 2 NADPH + palmitate -> CO2 + CoA + H2O + 2 NADP+ + stearate | cytosol | 2.7.1.91 | - | 22041191
dodecanoyl-[acyl-carrier-protein] hydrolase | dodecanoyl-[ACP] + H2O -> [ACP] + H+ + lauric acid | cytosol | 3.1.2.14, 3.1.2.21 | OLAH or FASN | -
acetyl-CoA:[acyl-carrier-protein] S-acetyltransferase | [ACP] + acetyl-CoA -> acetyl-[ACP] + CoA | cytosol | 2.3.1.85 | FASN | 11750882, 4452359, 6137188, 7567999, 7834997, 8962082
Malonyl-CoA:[acyl-carrier-protein] S-malonyltransferase | [ACP] + malonyl-CoA -> CoA + malonyl-[ACP] | cytosol | 2.3.1.85, 2.3.1.39 | MCAT or FASN | 11750882, 12882974, 4452359, 6137188, 7567999, 7834997, 8962082
3-Oxoacyl-Acp Synthase, Mitochondrial Polyunsaturated Fatty Acid Biosynthesis | H+ + hexadecanoyl-[ACP] + malonyl-[ACP] -> [ACP] + CO2 + 3-Oxostearoyl-ACP | cytosol | 2.3.1.85 | OXSM | 11750882, 4452359, 6137188, 7567999, 7834997, 8962082
Fatty Acid Synthase Polyunsaturated Fatty Acid Biosynthesis | H+ + NADPH + 3-Oxostearoyl-ACP -> NADP+ + 3-Hydroxystearoyl-ACP | cytosol | 2.3.1.85 | FASN | 11750882, 4452359, 6137188, 7567999, 7834997, 8962082
Fatty Acid Synthase Polyunsaturated Fatty Acid Biosynthesis | 3-Hydroxystearoyl-ACP -> H2O + (2E)-Octadecenoyl-ACP | cytosol | 2.3.1.85 | FASN | 7567999
Fatty Acid Synthase Polyunsaturated Fatty Acid Biosynthesis | H+ + NADPH + (2E)-Octadecenoyl-ACP -> NADP+ + Stearoyl-ACP | cytosol | 2.3.1.85 | FASN | 7567999
Oleoyl-Acp Hydrolase | H2O + Stearoyl-ACP -> [ACP] + H+ + stearate | cytosol | 2.3.1.85 | OLAH | 7567999
tetradecanoyl-[acyl-carrier protein] hydrolase | H2O + tetradecanoyl-[ACP] -> [ACP] + H+ + myristic acid | cytosol | 3.1.2.14, 2.3.1.85 | OLAH or FASN | -
hexadecanoyl-[acyl-carrier protein] hydrolase | H2O + hexadecanoyl-[ACP] -> [ACP] + H+ + palmitate | cytosol | 3.1.2.14, 2.3.1.85 | OLAH or FASN | 7567999
oleoyl-[acyl-carrier-protein] hydrolase (tridecanoyl-[ACP]) | H2O + tridecanoyl-[ACP] -> [ACP] + H+ + tridecylic acid | cytosol | 3.1.2.14, 2.3.1.85 | OLAH or FASN | -
oleoyl-[acyl-carrier-protein] hydrolase (pentadecanoyl-[ACP]) | H2O + pentadecanoyl-[ACP] -> [ACP] + H+ + pentadecylic acid | cytosol | 3.1.2.14, 2.3.1.85 | OLAH or FASN | -
oleoyl-[acyl-carrier-protein] hydrolase (heptadecanoyl-[ACP]) | H2O + heptadecanoyl-[ACP] -> [ACP] + H+ + margaric acid | cytosol | 3.1.2.14, 2.3.1.85 | OLAH or FASN | -
palmitoyl-CoA hydrolase | H2O + stearoyl-CoA <-> CoA + H+ + stearate | mitochondria | 3.1.2.2 | ACOT7 or ACOT2 or THEM5 | 10092594, 10578051, 16103133, 16940157, 9153233
palmitoyl-CoA hydrolase | H2O + stearoyl-CoA <-> CoA + H+ + stearate | peroxisome | 3.1.2.2 | ACOT8 or BAAT or ACOT4 | 10092594, 10578051, 16103133, 16940157, 9153233
lysyl oxidase like (eicosanoyl-CoA) | eicosanoyl-CoA + H+ + malonyl-CoA -> 3-oxodocosanoyl-CoA + CO2 + CoA | extracellular | 1.4.3.13 | LOXL2 | 10479480
(2E)-docosenoyl-CoA reduction | (2E)-docosenoyl-CoA + H+ + NADPH <-> docosanoyl-CoA + NADP+ | nucleus | - | - | 10479480
HIRA interacting protein (docosanoyl-CoA) | docosanoyl-CoA + H+ + malonyl-CoA -> 3-oxotetracosanoyl-CoA + CO2 + CoA | nucleus | - | HIRIP3 | 10479480
palmitoyl-CoA hydrolase | eicosanoyl-CoA + H2O <-> CoA + eicosanoate + H+ | mitochondria | 3.1.2.2 | ACOT7 or ACOT2 | 10092594, 10578051, 16103133, 16940157, 9153233
palmitoyl-CoA hydrolase | eicosanoyl-CoA + H2O <-> CoA + eicosanoate + H+ | peroxisome | 3.1.2.2 | ACOT8 or BAAT or ACOT4 | 10092594, 10578051, 16103133, 16940157, 9153233
palmitoyl-CoA hydrolase | docosanoyl-CoA + H2O <-> behenic acid + CoA + H+ | mitochondria | 3.1.2.2 | ACOT7 or ACOT2 | 10092594, 10578051, 16103133, 16940157, 9153233
palmitoyl-CoA hydrolase | docosanoyl-CoA + H2O <-> behenic acid + CoA + H+ | peroxisome | 3.1.2.2 | ACOT8 or BAAT or ACOT4 | 10092594, 10578051, 16103133, 16940157, 9153233
palmitoyl-CoA hydrolase | H2O + tetracosanoyl-CoA <-> CoA + H+ + lignocerate | mitochondria | 3.1.2.2 | ACOT7 or ACOT2 | 10092594, 10578051, 16103133, 16940157, 9153233
palmitoyl-CoA hydrolase | H2O + tetracosanoyl-CoA <-> CoA + H+ + lignocerate | peroxisome | 3.1.2.2 | ACOT8 or BAAT or ACOT4 | 10092594, 10578051, 16103133, 16940157, 9153233
very-long-chain 3-oxoacyl-CoA synthase (malonyl-CoA) | H+ + malonyl-CoA + palmitoyl-CoA -> 3-oxooctadecanoyl-CoA + CO2 + CoA | endoplasmic reticulum | 2.3.1.199 | ELOVL5 or ELOVL1 or ELOVL6 or ELOVL2 | 10479480
ELOVL fatty acid elongase (3-oxooctadecanoyl-CoA) | 3-oxooctadecanoyl-CoA + H+ + NADPH <-> 3-hydroxyoctadecanoyl-CoA + NADP+ | endoplasmic reticulum | 2.7.4.9 | ELOVL1 | 10479480
HIRA interacting protein (3-hydroxyoctadecanoyl-CoA) | 3-hydroxyoctadecanoyl-CoA <-> (2E)-octadecenoyl-CoA + H2O | nucleus | 2.7.4.9 | HIRIP3 | 10479480
anaphase promoting complex ((2E)-octadecenoyl-CoA) | (2E)-octadecenoyl-CoA + H+ + NADPH <-> NADP+ + stearoyl-CoA | nucleus | 2.7.4.6 | ANAPC11 | 10479480
acetyl-CoA C-acyltransferase (malonyl-CoA) | H+ + malonyl-CoA + palmitoleoyl-CoA -> CO2 + CoA + 3-oxo-cis-9-octadecenoyl-CoA | endoplasmic reticulum | 2.3.1.16 | ELOVL5 or ELOVL1 or ELOVL6 or ELOVL2 | 10970790
ELOVL fatty acid elongase (3-oxo-cis-9-octadecenoyl-CoA) | H+ + NADPH + 3-oxo-cis-9-octadecenoyl-CoA <-> NADP+ + 3(S)-hydroxy-cis-9-octadecenoyl-CoA | endoplasmic reticulum | 4.2.1.17 | ELOVL1 | 10970790
ELOVL fatty acid elongase (3(S)-hydroxy-cis-9-octadecenoyl-CoA) | 3(S)-hydroxy-cis-9-octadecenoyl-CoA <-> H2O + trans,cis-2,9-octadecadienoyl-CoA | endoplasmic reticulum | 4.2.1.17 | ELOVL1 | 10970790, 11567032, 2114179
ELOVL fatty acid elongase (trans,cis-2,9-octadecadienoyl-CoA) | H+ + NADPH + trans,cis-2,9-octadecadienoyl-CoA <-> NADP+ + oleoyl-CoA | endoplasmic reticulum | 2.3.1.199 | ELOVL1 | 10970790
ELOVL fatty acid elongase (malonyl-CoA) | H+ + malonyl-CoA + oleoyl-CoA -> 3-oxo-11-cis-eicosenoyl-CoA + CO2 + CoA | endoplasmic reticulum | 2.3.1.199 | ELOVL5 or ELOVL1 or ELOVL6 or ELOVL2 | 10970790
ELOVL fatty acid elongase (3-oxo-11-cis-eicosenoyl-CoA) | 3-oxo-11-cis-eicosenoyl-CoA + H+ + NADPH <-> 3(S)-hydroxy-11-cis-eicosenoyl-CoA + NADP+ | endoplasmic reticulum | 2.3.1.199 | ELOVL1 | 10970790
ELOVL fatty acid elongase (3(S)-hydroxy-11-cis-eicosenoyl-CoA) | 3(S)-hydroxy-11-cis-eicosenoyl-CoA <-> H2O + trans,cis-2,11-eicosadienoyl-CoA | endoplasmic reticulum | 2.3.1.199 | ELOVL1 | 10970790
ELOVL fatty acid elongase (trans,cis-2,11-eicosadienoyl-CoA) | H+ + NADPH + trans,cis-2,11-eicosadienoyl-CoA <-> (11Z)-eicosenoyl-CoA + NADP+ | endoplasmic reticulum | 2.3.1.199 | ELOVL1 | 10970790
ELOVL fatty acid elongase ((11Z)-eicosenoyl-CoA) | (11Z)-eicosenoyl-CoA + H+ + malonyl-CoA -> 3-oxo-13cis-docosenoyl-CoA + CO2 + CoA | endoplasmic reticulum | 2.3.1.199 | ELOVL5 or ELOVL1 or ELOVL6 or ELOVL2 | 10970790
ELOVL fatty acid elongase (3-oxo-13cis-docosenoyl-CoA) | 3-oxo-13cis-docosenoyl-CoA + H+ + NADPH <-> 3(S)-hydroxy-13-cis-docosenoyl-CoA + NADP+ | endoplasmic reticulum | 2.3.1.199 | ELOVL1 | 10970790
ELOVL fatty acid elongase (3(S)-hydroxy-13-cis-docosenoyl-CoA) | 3(S)-hydroxy-13-cis-docosenoyl-CoA <-> H2O + trans,cis-2,13-docosadienoyl-CoA | endoplasmic reticulum | 2.3.1.199 | ELOVL1 | 10970790
ELOVL fatty acid elongase (trans,cis-2,13-docosadienoyl-CoA) | H+ + NADPH + trans,cis-2,13-docosadienoyl-CoA <-> (13Z)-docosenoyl-CoA + NADP+ | endoplasmic reticulum | 2.3.1.199 | ELOVL1 | 10970790
ELOVL fatty acid elongase ((13Z)-docosenoyl-CoA) | (13Z)-docosenoyl-CoA + H+ + malonyl-CoA -> 3-oxo-cis-15-tetracosaenoyl-CoA + CO2 + CoA | endoplasmic reticulum | 2.3.1.199 | ELOVL5 or ELOVL1 or ELOVL6 or ELOVL2 | 10970790
ELOVL fatty acid elongase (3-oxo-cis-15-tetracosaenoyl-CoA) | 3-oxo-cis-15-tetracosaenoyl-CoA + H+ + NADPH <-> 3(S)-hydroxy-cis-15-tetracosaenoyl-CoA + NADP+ | endoplasmic reticulum | 1.1.1.35 | ELOVL1 | 10970790
ELOVL fatty acid elongase (3(S)-hydroxy-cis-15-tetracosaenoyl-CoA) | 3(S)-hydroxy-cis-15-tetracosaenoyl-CoA <-> H2O + trans,cis-2,15-tetracosadienoyl-CoA | endoplasmic reticulum | 1.1.1.35 | ELOVL1 | 10970790
ELOVL fatty acid elongase (trans,cis-2,15-tetracosadienoyl-CoA) | H+ + NADPH + trans,cis-2,15-tetracosadienoyl-CoA <-> (15Z)-tetracosenoyl-CoA + NADP+ | endoplasmic reticulum | 2.3.1.199 | ELOVL1 | 10970790

Genes: SCD, FADS2, FADS1, ACOT7, ACOT2, PPT1, BAAT, ACOT4, ACOT1, ACOT6, PPT2, EGFL8, ELOVL5, ELOVL4, ELOVL6, ELOVL2, FASN, MCAT, OLAH, OXSM, THEM5, ACOT8, LOXL2, HIRIP3, ELOVL1, ANAPC11